Fatty Acid Degradation in Alistipes indistinctus (metagenomic species pangenome msp_0318)
Subsystem of Gut microbiome atlas model msp_0318, a genome-scale metabolic model of Alistipes indistinctus (metagenomic species pangenome msp_0318). It holds 8 reactions.
The model file names no subsystems; reactions are grouped by the subsystem or pathway that their identifiers have in BiGG, VMH, KEGG or MetaCyc, so a group may be only a fragment of its pathway.

1. Butanoyl-CoA:oxygen 2-oxidoreductase (rxn00872), EC 1.3.3.6, 1.3.99.2, 1.3.99.3, 1.3.99.-
   Crotonyl-CoA + FADH2 => FAD + Butyryl-CoA  (cytosol)

2. Palmitoyl-CoA:oxygen 2-oxidoreductase (rxn00946), EC 1.3.3.6, 1.3.99.3, 1.3.99.13, 1.3.99.-
   FADH2 + (2E)-Hexadecenoyl-CoA => FAD + Palmitoyl-CoA  (cytosol)

3. Octanoyl-CoA:oxygen 2-oxidoreductase (rxn02679), EC 1.3.3.6, 1.3.99.3, 1.3.99.13, 1.3.99.-
   FADH2 + (2E)-Octenoyl-CoA => FAD + Octanoyl-CoA  (cytosol)

4. Lauroyl-CoA:(acceptor) 2,3-oxidoreductase (rxn02720), EC 1.3.3.6, 1.3.99.3, 1.3.99.13, 1.3.99.-
   FADH2 + (2E)-Dodecenoyl-CoA => FAD + Lauroyl-CoA  (cytosol)

5. Tetradecanoyl-CoA:(acceptor) 2,3-oxidoreductase (rxn02803), EC 1.3.3.6, 1.3.99.3, 1.3.99.13, 1.3.99.-
   FADH2 + (2E)-Tetradecenoyl-CoA => FAD + Myristoyl-CoA  (cytosol)

6. Hexanoyl-CoA:(acceptor) 2,3-oxidoreductase (rxn03251), EC 1.3.3.6, 1.3.99.2, 1.3.99.3, 1.3.99.13, 1.3.99.-
   FADH2 + (2E)-Hexenoyl-CoA => FAD + Hexanoyl-CoA  (cytosol)

7. Decanoyl-CoA:(acceptor) 2,3-oxidoreductase (rxn03253), EC 1.3.3.6, 1.3.99.3, 1.3.99.13, 1.3.99.-
   FADH2 + (2E)-Decenoyl-CoA => FAD + Decanoyl-CoA  (cytosol)

8. Rubredoxin:NAD+ oxidoreductase (rxn06071), EC 1.18.1.1, 1.18.1.4
   NAD + Reduced rubredoxin <=> NADH + H+ + Oxidized rubredoxin  (cytosol)